Galactose metabolism in an organism or community that the file does not name
Subsystem of JB_bin_2_pep (JianfengLiu1/Biohydrogen_GEMs_iMeta), a genome-scale metabolic model of an organism or community that the file does not name. It holds 4 reactions and 4 genes.
The model file names no subsystems; reactions are grouped by the subsystem or pathway that their identifiers have in BiGG, VMH, KEGG or MetaCyc, so a group may be only a fragment of its pathway.

1. Galactose-6-phosphate isomerase
   D-Galactose 6-phosphate ⇌ D-Tagatose 6-phosphate  (cytosol)
   Genes: JB_bin_2_GM000386

2. CT6PT
   CTP + D-Tagatose 6-phosphate → CDP + H+ + D-Tagatose 1,6-biphosphate  (cytosol)
   Genes: JB_bin_2_GM000621

3. UT6PT
   D-Tagatose 6-phosphate + UTP → H+ + D-Tagatose 1,6-biphosphate + UDP  (cytosol)
   Genes: JB_bin_2_GM000621

4. Aldose 1-epimerase (galactose), EC 5.1.3.3
   Beta D-Galactose → D-Galactose  (cytosol)
   Genes: JB_bin_2_GM000561 or JB_bin_2_GM000838

Genes: JB_bin_2_GM000621, JB_bin_2_GM000386, JB_bin_2_GM000561, JB_bin_2_GM000838